Galactose metabolism in Ligilactobacillus salivarius
Subsystem of Lactobacillus salivarius strain NCIMB8818 (Tjmoutinho/Lactobacillus), a genome-scale metabolic model of Ligilactobacillus salivarius. It holds 13 reactions and 15 genes.
The model file names no subsystems; reactions are grouped by the subsystem or pathway that their identifiers have in BiGG, VMH, KEGG or MetaCyc, so a group may be only a fragment of its pathway.

- UDP-glucose ⇌ UDP-galactose in the cytosol. UDPglucose 4-epimerase (EC 5.1.3.2), encoded by 1624__SBML_DOT.SBML_DOT__peg_._1246 or 1624__SBML_DOT.SBML_DOT__peg_._2008 or 1624__SBML_DOT.SBML_DOT__peg_._617.
- UDP-galactose ⇌ UDP-D-galacto-1,4-furanose in the cytosol. UDP-D-galactopyranose furanomutase (EC 5.4.99.9), encoded by 1624__SBML_DOT.SBML_DOT__peg_._1481.
- UTP + D-Galactose 1-phosphate ⇌ PPi + UDP-galactose in the cytosol. UTP:alpha-D-galactose-1-phosphate uridylyltransferase (EC 2.7.7.10), encoded by 1624__SBML_DOT.SBML_DOT__peg_._105 or 1624__SBML_DOT.SBML_DOT__peg_._1247.
- NAD + Galactitol 1-phosphate ⇌ NADH + H+ + D-Tagatose 6-phosphate in the cytosol. Galactitol-1-phosphate:NAD oxidoreductase (EC 1.1.1.-, 1.1.1.251), encoded by (1624__SBML_DOT.SBML_DOT__peg_._985 or 1624__SBML_DOT.SBML_DOT__peg_._986) or (1624__SBML_DOT.SBML_DOT__peg_._985 or 1624__SBML_DOT.SBML_DOT__peg_._986).
- UTP + D-Tagatose 6-phosphate ⇌ UDP + H+ + D-Tagatose 1,6-biphosphate in the cytosol. UTP:D-Tagatose 6-phosphate 1-phosphotransferase (EC 2.7.1.11), encoded by 1624__SBML_DOT.SBML_DOT__peg_._1384 or 1624__SBML_DOT.SBML_DOT__peg_._1558.
- CTP + D-Tagatose 6-phosphate ⇌ H+ + CDP + D-Tagatose 1,6-biphosphate in the cytosol. CTP:D-Tagatose 6-phosphate 1-phosphotransferase (EC 2.7.1.11), encoded by 1624__SBML_DOT.SBML_DOT__peg_._1384 or 1624__SBML_DOT.SBML_DOT__peg_._1558.
- ATP + D-Tagatose 6-phosphate ⇌ ADP + H+ + D-Tagatose 1,6-biphosphate in the cytosol. ATP:D-tagatose-6-phosphate 1-phosphotransferase (EC 2.7.1.11, 2.7.1.144, 2.7.1.56), encoded by 1624__SBML_DOT.SBML_DOT__peg_._820 or 1624__SBML_DOT.SBML_DOT__peg_._1911 or (1624__SBML_DOT.SBML_DOT__peg_._1384 or 1624__SBML_DOT.SBML_DOT__peg_._1558) or 1624__SBML_DOT.SBML_DOT__peg_._1245.
- ITP + D-Tagatose 6-phosphate ⇌ H+ + IDP + D-Tagatose 1,6-biphosphate in the cytosol. ITP:D-Tagatose 6-phosphate 1-phosphotransferase (EC 2.7.1.11), encoded by 1624__SBML_DOT.SBML_DOT__peg_._1384 or 1624__SBML_DOT.SBML_DOT__peg_._1558.
- H2O + Stachyose → Galactose + Melitose in the cytosol. a-galactosidase (stachyose) (EC 3.2.1.22), encoded by 1624__SBML_DOT.SBML_DOT__peg_._1248 or 1624__SBML_DOT.SBML_DOT__peg_._2053.
- H2O + Melibiose ⇌ D-Glucose + Galactose in the cytosol. melibiose galactohydrolase (EC 3.2.1.22), encoded by 1624__SBML_DOT.SBML_DOT__peg_._1248 or 1624__SBML_DOT.SBML_DOT__peg_._2053.
- ATP + Galactose ⇌ ADP + H+ + D-Galactose 1-phosphate in the cytosol. ATP:D-galactose 1-phosphotransferase (EC 2.7.1.6), encoded by 1624__SBML_DOT.SBML_DOT__peg_._1245.
- H2O + Melitose → Sucrose + Galactose in the cytosol. Raffinose galactohydrolase (EC 3.2.1.22), encoded by 1624__SBML_DOT.SBML_DOT__peg_._1248 or 1624__SBML_DOT.SBML_DOT__peg_._2053.
- H2O + Manninotriose → Galactose + Melibiose in the cytosol. rxn03838 (EC 3.2.1.22), encoded by 1624__SBML_DOT.SBML_DOT__peg_._1248 or 1624__SBML_DOT.SBML_DOT__peg_._2053.